Fatty acid synthesis in Methanobrevibacter smithii ATCC 35061
Subsystem of AGORA 1.03 Methanobrevibacter smithii ATCC 35061, a genome-scale metabolic model of Methanobrevibacter smithii ATCC 35061. It holds 46 reactions and 5 genes.

- 3-Oxodecanoyl-[acyl-carrier protein] + proton + Nicotinamide adenine dinucleotide phosphate - reduced ⇌ (R)-3-Hydroxydecanoyl-[acyl-carrier protein] + Nicotinamide adenine dinucleotide phosphate in the cytosol. 3-oxoacyl-[acyl-carrier-protein] reductase (n-C10:0) (EC 1.1.1.100, 2.3.1.-, 2.3.1.85), encoded by (peg.22) or (peg.1720).
- 10-methyl-3-oxo-undecanoyl-ACP + proton + Nicotinamide adenine dinucleotide phosphate - reduced ⇌ 10-methyl-3-hydroxy-undecanoyl-ACP + Nicotinamide adenine dinucleotide phosphate in the cytosol. 10-methyl-3-oxo-undecanoyl-ACPNADP+ oxidoreductase, encoded by (peg.22) or (peg.1720).
- 10-methyl-3-oxo-dodecanoyl-ACP + proton + Nicotinamide adenine dinucleotide phosphate - reduced ⇌ 10-methyl-3-hydroxy-dodecanoyl-ACP + Nicotinamide adenine dinucleotide phosphate in the cytosol. 10-methyl-3-oxo-dodecanoyl-ACPNADP+ oxidoreductase, encoded by (peg.22) or (peg.1720).
- 11-methyl-3-oxo-dodecanoyl-ACP + proton + Nicotinamide adenine dinucleotide phosphate - reduced ⇌ 11-methyl-3-hydroxy-dodecanoyl-ACP + Nicotinamide adenine dinucleotide phosphate in the cytosol. 11-methyl-3-oxo-dodecanoyl-ACPNADP+ oxidoreductase, encoded by (peg.22) or (peg.1720).
- 3-Oxododecanoyl-[acyl-carrier protein] + proton + Nicotinamide adenine dinucleotide phosphate - reduced ⇌ (R)-3-Hydroxydodecanoyl-[acyl-carrier protein] + Nicotinamide adenine dinucleotide phosphate in the cytosol. 3-oxoacyl-[acyl-carrier-protein] reductase (n-C12:0) (EC 1.1.1.100, 2.3.1.-, 2.3.1.85), encoded by (peg.22) or (peg.1720).
- 12-methyl-3-oxo-tridecanoyl-ACP + proton + Nicotinamide adenine dinucleotide phosphate - reduced ⇌ 12-methyl-3-hydroxy-tridecanoyl-ACP + Nicotinamide adenine dinucleotide phosphate in the cytosol. 12-methyl-3-oxo-tridecanoyl-ACPNADP+ oxidoreductase, encoded by (peg.22) or (peg.1720).
- 12-methyl-3-oxo-tetra-decanoyl-ACP + proton + Nicotinamide adenine dinucleotide phosphate - reduced ⇌ 12-methyl-3-hydroxy-tetra-decanoyl-ACP + Nicotinamide adenine dinucleotide phosphate in the cytosol. 12-methyl-3-oxo-tetra-decanoyl-ACPNADP+ oxidoreductase, encoded by (peg.22) or (peg.1720).
- 13-methyl-3-oxo-tetra-decanoyl-ACP + proton + Nicotinamide adenine dinucleotide phosphate - reduced ⇌ 13-methyl-3-hydroxy-tetra-decanoyl-ACP + Nicotinamide adenine dinucleotide phosphate in the cytosol. 13-methyl-3-oxo-tetra-decanoyl-ACPNADP+ oxidoreductase, encoded by (peg.22) or (peg.1720).
- 3-Oxotetradecanoyl-[acyl-carrier protein] + proton + Nicotinamide adenine dinucleotide phosphate - reduced ⇌ (R)-3-Hydroxytetradecanoyl-[acyl-carrier protein] + Nicotinamide adenine dinucleotide phosphate in the cytosol. 3-oxoacyl-[acyl-carrier-protein] reductase (n-C14:0) (EC 1.1.1.100, 2.3.1.-, 2.3.1.85), encoded by (peg.22) or (peg.1720).
- 14-methyl-3-oxo-pentadecanoyl-ACP + proton + Nicotinamide adenine dinucleotide phosphate - reduced ⇌ 14-methyl-3-hydroxy-pentadecanoyl-ACP + Nicotinamide adenine dinucleotide phosphate in the cytosol. 14-methyl-3-oxo-pentadecanoyl-ACPNADP+ oxidoreductase, encoded by (peg.22) or (peg.1720).
- 14-methyl-3-oxo-hexa-decanoyl-ACP + proton + Nicotinamide adenine dinucleotide phosphate - reduced ⇌ 14-methyl-3-hydroxy-hexa-decanoyl-ACP + Nicotinamide adenine dinucleotide phosphate in the cytosol. 14-methyl-3-oxo-hexa-decanoyl-ACPNADP+ oxidoreductase, encoded by (peg.22) or (peg.1720).
- 15-methyl-3-oxo-hexa-decanoyl-ACP + proton + Nicotinamide adenine dinucleotide phosphate - reduced ⇌ 15-methyl-3-hydroxy-hexa-decanoyl-ACP + Nicotinamide adenine dinucleotide phosphate in the cytosol. 15-methyl-3-oxo-hexa-decanoyl-ACPNADP+ oxidoreductase, encoded by (peg.22) or (peg.1720).
- 3-Oxohexadecanoyl-[acyl-carrier protein] + proton + Nicotinamide adenine dinucleotide phosphate - reduced ⇌ R-3-hydroxypalmitoyl-[acyl-carrier protein] + Nicotinamide adenine dinucleotide phosphate in the cytosol. 3-oxoacyl-[acyl-carrier-protein] reductase (n-C16:0) (EC 1.1.1.100, 2.3.1.-, 2.3.1.85), encoded by (peg.22) or (peg.1720).
- 3-Oxooctadecanoyl-[acyl-carrier protein] + proton + Nicotinamide adenine dinucleotide phosphate - reduced ⇌ (R)-3-Hydroxyoctadecanoyl-[acyl-carrier protein] + Nicotinamide adenine dinucleotide phosphate in the cytosol. 3-oxoacyl-[acyl-carrier-protein] reductase (n-C18:0) (EC 1.1.1.100), encoded by (peg.22) or (peg.1720).
- Acetoacetyl-ACP + proton + Nicotinamide adenine dinucleotide phosphate - reduced ⇌ (3R)-3-Hydroxyacyl-[acyl-carrier protein] + Nicotinamide adenine dinucleotide phosphate in the cytosol. 3-oxoacyl-[acyl-carrier-protein] reductase (n-C4:0) (EC 1.1.1.100), encoded by (peg.22) or (peg.1720).
- 4-methyl-3-oxo-pentanoyl-ACP + proton + Nicotinamide adenine dinucleotide phosphate - reduced ⇌ 4-methyl-3-hydroxy-pentanoyl-ACP + Nicotinamide adenine dinucleotide phosphate in the cytosol. 4-methyl-3-oxo-pentanoyl-ACPNADP+ oxidoreductase, encoded by (peg.22) or (peg.1720).
- 4-methyl-3-oxo-hexanoyl-ACP + proton + Nicotinamide adenine dinucleotide phosphate - reduced ⇌ 4-methyl-3-hydroxy-hexanoyl-ACP + Nicotinamide adenine dinucleotide phosphate in the cytosol. 4-methyl-3-oxo-hexanoyl-ACPNADP+ oxidoreductase, encoded by (peg.22) or (peg.1720).
- 5-methyl-3-oxo-hexanoyl-ACP + proton + Nicotinamide adenine dinucleotide phosphate - reduced ⇌ 5-methyl-3-hydroxy-hexanoyl-ACP + Nicotinamide adenine dinucleotide phosphate in the cytosol. 5-methyl-3-oxo-hexanoyl-ACPNADP+ oxidoreductase, encoded by (peg.22) or (peg.1720).
- 3-Oxohexanoyl-[acyl-carrier protein] + proton + Nicotinamide adenine dinucleotide phosphate - reduced ⇌ (R)-3-Hydroxyhexanoyl-[acyl-carrier protein] + Nicotinamide adenine dinucleotide phosphate in the cytosol. 3-oxoacyl-[acyl-carrier-protein] reductase (n-C6:0) (EC 1.1.1.100, 2.3.1.-, 2.3.1.85), encoded by (peg.22) or (peg.1720).
- 6-methyl-3-oxo-heptanoyl-ACP + proton + Nicotinamide adenine dinucleotide phosphate - reduced ⇌ 6-methyl-3-hydroxy-heptanoyl-ACP + Nicotinamide adenine dinucleotide phosphate in the cytosol. 6-methyl-3-oxo-heptanoyl-ACPNADP+ oxidoreductase, encoded by (peg.22) or (peg.1720).
- 6-methyl-3-oxo-octanoyl-ACP + proton + Nicotinamide adenine dinucleotide phosphate - reduced ⇌ 6-methyl-3-hydroxy-octanoyl-ACP + Nicotinamide adenine dinucleotide phosphate in the cytosol. 6-methyl-3-oxo-octanoyl-ACPNADP+ oxidoreductase, encoded by (peg.22) or (peg.1720).
- 7-methyl-3-oxo-octanoyl-ACP + proton + Nicotinamide adenine dinucleotide phosphate - reduced ⇌ 7-methyl-3-hydroxy-octanoyl-ACP + Nicotinamide adenine dinucleotide phosphate in the cytosol. 7-methyl-3-oxo-octanoyl-ACPNADP+ oxidoreductase, encoded by (peg.22) or (peg.1720).
- 3-Oxooctanoyl-[acyl-carrier protein] + proton + Nicotinamide adenine dinucleotide phosphate - reduced ⇌ (R)-3-Hydroxyoctanoyl-[acyl-carrier protein] + Nicotinamide adenine dinucleotide phosphate in the cytosol. 3-oxoacyl-[acyl-carrier-protein] reductase (n-C8:0) (EC 1.1.1.100, 2.3.1.-, 2.3.1.85), encoded by (peg.22) or (peg.1720).
- 8-methyl-3-oxo-decanoyl-ACP + proton + Nicotinamide adenine dinucleotide phosphate - reduced ⇌ 8-methyl-3-hydroxy-decanoyl-ACP + Nicotinamide adenine dinucleotide phosphate in the cytosol. 8-methyl-3-oxo-decanoyl-ACPNADP+ oxidoreductase, encoded by (peg.22) or (peg.1720).
- 8-methyl-3-oxo-nonanoyl-ACP + proton + Nicotinamide adenine dinucleotide phosphate - reduced ⇌ 8-methyl-3-hydroxy-nonanoyl-ACP + Nicotinamide adenine dinucleotide phosphate in the cytosol. 8-methyl-3-oxo-nonanoyl-ACPNADP+ oxidoreductase, encoded by (peg.22) or (peg.1720).
- 9-methyl-3-oxo-decanoyl-ACP + proton + Nicotinamide adenine dinucleotide phosphate - reduced ⇌ 9-methyl-3-hydroxy-decanoyl-ACP + Nicotinamide adenine dinucleotide phosphate in the cytosol. 9-methyl-3-oxo-decanoyl-ACPNADP+ oxidoreductase, encoded by (peg.22) or (peg.1720).
- ATP + Coenzyme A + tetradecanoate (n-C14:0) ⇌ AMP + Diphosphate + Tetradecanoyl-CoA (n-C14:0CoA) in the cytosol. fatty-acid--CoA ligase (tetradecanoate), encoded by (peg.375) or (peg.26).
- ATP + Coenzyme A + Hexadecanoate (n-C16:0) ⇌ AMP + Palmitoyl-CoA (n-C16:0CoA) + Diphosphate in the cytosol. fatty-acid--CoA ligase (hexadecanoate) (EC 6.2.1.3), encoded by (peg.375) or (peg.26).
- ATP + Coenzyme A + Hexadecenoate (n-C16:1) ⇌ AMP + Hexadecenoyl-CoA (n-C16:1CoA) + Diphosphate in the cytosol. Fatty-Acid- Coenzyme A Ligase (Hexadecenoate), encoded by (peg.375) or (peg.26).
- ATP + Coenzyme A + octadecanoate (n-C18:0) ⇌ AMP + Diphosphate + Stearoyl-CoA (n-C18:0CoA) in the cytosol. fatty-acid--CoA ligase (octadecanoate) (EC 6.2.1.3), encoded by (peg.375) or (peg.26).
- ATP + Coenzyme A + octadecenoate (n-C18:1) ⇌ AMP + Octadecenoyl-CoA (n-C18:1CoA) + Diphosphate in the cytosol. fatty-acid--CoA ligase (octadecenoate), encoded by (peg.375) or (peg.26).
- ATP + Coenzyme A + Fatty acid (Anteiso-C15:0) ⇌ fa4coa,Anteiso-C15:0 CoA Anteisopentadecanoyl-CoA + AMP + Diphosphate in the cytosol. fatty-acid--CoA ligase (ANTEISO15), encoded by (peg.375) or (peg.26).
- ATP + Coenzyme A + Fatty acid (Anteiso-C17:0) ⇌ fa12coa,Anteiso-C17:0 CoA Anteisoheptadecanoyl-CoA + AMP + Diphosphate in the cytosol. fatty-acid--CoA ligase (ANTEISO17), encoded by (peg.375) or (peg.26).
- ATP + Coenzyme A + Fatty acid (Iso-C14:0) ⇌ AMP + fa1coa,Iso-C14:0 CoA Isotetradecanoyl-CoA + Diphosphate in the cytosol. fatty-acid--CoA ligase (ISO14), encoded by (peg.375) or (peg.26).
- ATP + Coenzyme A + Fatty acid (Iso-C15:0) ⇌ AMP + fa3coa,Iso-C15:0 CoA Isopentadecanoyl-CoA + Diphosphate in the cytosol. fatty-acid--CoA ligase (ISO15), encoded by (peg.375) or (peg.26).
- ATP + Coenzyme A + Fatty acid (iso-C16:0) ⇌ AMP + fa6coa,Iso-C16:0 CoA Isohexadecanoyl-CoA + Diphosphate in the cytosol. fatty-acid--CoA ligase (ISO16), encoded by (peg.375) or (peg.26).
- ATP + Coenzyme A + Fatty acid (Iso-C17:0) ⇌ AMP + fa11coa, Iso-C17:0 CoA Isoheptadecanoyl-CoA + Diphosphate in the cytosol. fatty-acid--CoA ligase (ISO17), encoded by (peg.375) or (peg.26).
- Acetoacetyl-CoA + proton + Nicotinamide adenine dinucleotide - reduced ⇌ (S)-3-hydroxybutanoyl-CoA(4-) + Nicotinamide adenine dinucleotide in the cytosol. 3-hydroxyacyl-CoA dehydrogenase (acetoacetyl-CoA) (EC 1.1.1.35), encoded by peg.962.
- 3-Oxohexanoyl-CoA + proton + Nicotinamide adenine dinucleotide - reduced ⇌ (S)-3-Hydroxyhexanoyl-CoA + Nicotinamide adenine dinucleotide in the cytosol. 3-hydroxyacyl-CoA dehydrogenase (3-oxohexanoyl-CoA) (EC 1.1.1.211, 1.1.1.35), encoded by peg.962.
- 3-Oxooctanoyl-CoA + proton + Nicotinamide adenine dinucleotide - reduced ⇌ (S)-3-Hydroxyoctanoyl-CoA + Nicotinamide adenine dinucleotide in the cytosol. 3-hydroxyacyl-CoA dehydrogenase (3-oxooctanoyl-CoA) (EC 1.1.1.211, 1.1.1.35), encoded by peg.962.
- 3-Oxodecanoyl-CoA + proton + Nicotinamide adenine dinucleotide - reduced ⇌ (S)-3-Hydroxydecanoyl-CoA + Nicotinamide adenine dinucleotide in the cytosol. 3-hydroxyacyl-CoA dehydrogenase (3-oxodecanoyl-CoA) (EC 1.1.1.211, 1.1.1.35), encoded by peg.962.
- 3-Oxododecanoyl-CoA + proton + Nicotinamide adenine dinucleotide - reduced ⇌ (S)-3-Hydroxydodecanoyl-CoA + Nicotinamide adenine dinucleotide in the cytosol. 3-hydroxyacyl-CoA dehydrogenase (3-oxododecanoyl-CoA) (EC 1.1.1.211, 1.1.1.35), encoded by peg.962.
- 3-Oxotetradecanoyl-CoA + proton + Nicotinamide adenine dinucleotide - reduced ⇌ (S)-3-Hydroxytetradecanoyl-CoA + Nicotinamide adenine dinucleotide in the cytosol. 3-hydroxyacyl-CoA dehydrogenase (3-oxotetradecanoyl-CoA) (EC 1.1.1.211, 1.1.1.35), encoded by peg.962.
- 3-oxopalmitoyl-CoA(4-) + proton + Nicotinamide adenine dinucleotide - reduced ⇌ (S)-3-Hydroxyhexadecanoyl-CoA + Nicotinamide adenine dinucleotide in the cytosol. 3-hydroxyacyl-CoA dehydrogenase (3-oxohexadecanoyl-CoA) (EC 1.1.1.211, 1.1.1.35), encoded by peg.962.
- (2S,3S)-3-hydroxy-2-methylbutanoyl-CoA(4-) + Nicotinamide adenine dinucleotide ⇌ 2-methylacetoacetyl-CoA(4-) + proton + Nicotinamide adenine dinucleotide - reduced in the cytosol. 3-hydroxyacyl-CoA dehydrogenase (2-Methylacetoacetyl-CoA) (EC 1.1.1.178, 1.1.1.35), encoded by peg.962.
- (3S)-3-Hydroxyadipyl-CoA + Nicotinamide adenine dinucleotide → proton + Nicotinamide adenine dinucleotide - reduced + 3-Oxoadipyl-CoA in the cytosol. 3-hydroxyadipyl-CoA dehydrogenase (NADH) (EC 1.1.1.157, 1.1.1.35), encoded by peg.962.

Genes: peg.22, peg.1720, peg.375, peg.26, peg.962